Limonene and pinene degradation in an organism or community that the file does not name
Subsystem of Skeletal Muscle ['T3(81400)'] (ACabbia/tissueModels-distance), a genome-scale metabolic model of an organism or community that the file does not name. It holds 4 reactions and 5 genes.
The model file names no subsystems; reactions are grouped by the subsystem or pathway that their identifiers have in BiGG, VMH, KEGG or MetaCyc, so a group may be only a fragment of its pathway.

1. cis-2-Methyl-5-isopropylhexa-2,5-dienoyl-CoA hydro-lyase (m), EC 4.2.1.17
   cis-2-Methyl-5-isopropylhexa-2,5-dienoyl-CoA + H2O <-> 3-Hydroxy-2,6-dimethyl-5-methylene-heptanoyl-CoA  (mitochondrion)
   Genes: (HGNC:4801 and HGNC:4803) or HGNC:890

2. trans-2-Methyl-5-isopropylhexa-2,5-dienoyl-CoA hydro-lyase (m), EC 4.2.1.17
   H2O + trans-2-Methyl-5-isopropylhexa-2,5-dienoyl-CoA <-> 3-Hydroxy-2,6-dimethyl-5-methylene-heptanoyl-CoA  (mitochondrion)
   Genes: (HGNC:4801 and HGNC:4803) or HGNC:890

3. cis-2-Methyl-5-isopropylhexa-2,5-dienoyl-CoA hydro-lyase (x), EC 4.2.1.17
   cis-2-Methyl-5-isopropylhexa-2,5-dienoyl-CoA + H2O <-> 3-Hydroxy-2,6-dimethyl-5-methylene-heptanoyl-CoA  (peroxisome)
   Genes: HGNC:3149 or HGNC:3247

4. trans-2-Methyl-5-isopropylhexa-2,5-dienoyl-CoA hydro-lyase (x), EC 4.2.1.17
   H2O + trans-2-Methyl-5-isopropylhexa-2,5-dienoyl-CoA <-> 3-Hydroxy-2,6-dimethyl-5-methylene-heptanoyl-CoA  (peroxisome)
   Genes: HGNC:3149 or HGNC:3247

Genes: HGNC:4801, HGNC:4803, HGNC:890, HGNC:3149, HGNC:3247